One subsystem of Lactobacillus brevis strain Lb1595 (Tjmoutinho/Lactobacillus), a genome-scale metabolic model of Levilactobacillus brevis: 21 reactions and 29 genes.
The model file names no subsystems; reactions are grouped by the subsystem or pathway that their identifiers have in BiGG, VMH, KEGG or MetaCyc, so a group may be only a fragment of its pathway.

reaction | equation | compartment | EC | gene rule | PMID
ITP:oxaloacetate carboxy-lyase (adding ITP; phosphoenolpyruvate-forming) | Oxaloacetate + ITP ⇌ CO2 + Phosphoenolpyruvate + IDP | cytosol | 4.1.1.32 | 1580__SBML_DOT?SBML_DOT__peg_._1986 | -
ATP:pyruvate 2-O-phosphotransferase | ATP + Pyruvate ⇌ ADP + Phosphoenolpyruvate + H+ | cytosol | 2.7.1.40 | 1580__SBML_DOT?SBML_DOT__peg_._1609 | -
2-phospho-D-glycerate hydro-lyase (phosphoenolpyruvate-forming) | 2-Phospho-D-glycerate ⇌ H2O + Phosphoenolpyruvate | cytosol | 4.2.1.11 | 1580__SBML_DOT?SBML_DOT__peg_._1795 | -
Salicin 6-phosphate glucohydrolase | H2O + Salicin-6P → beta-D-Glucose 6-phosphate + Saligenin | cytosol | 3.2.1.86 | 1580__SBML_DOT?SBML_DOT__peg_._707 or 1580__SBML_DOT?SBML_DOT__peg_._707 | -
beta-D-Glucose 6-phosphate ketol-isomerase | beta-D-Glucose 6-phosphate ⇌ D-fructose-6-phosphate | cytosol | 5.3.1.9 | 1580__SBML_DOT?SBML_DOT__peg_._1429 | -
ATP:beta-D-glucose 6-phosphotransferase | ATP + beta-D-Glucose ⇌ ADP + H+ + beta-D-Glucose 6-phosphate | cytosol | 2.7.1.1, 2.7.1.2 | 1580__SBML_DOT?SBML_DOT__peg_._2015 | -
alpha-D-Glucose 6-phosphate ketol-isomerase | D-glucose-6-phosphate ⇌ beta-D-Glucose 6-phosphate | cytosol | 5.1.3.15, 5.3.1.9 | 1580__SBML_DOT?SBML_DOT__peg_._1429 | -
D-Glyceraldehyde-3-phosphate:NAD+ oxidoreductase(phosphorylating) | NAD + Phosphate + Glyceraldehyde3-phosphate ⇌ NADH + H+ + 1,3-Bisphospho-D-glycerate | cytosol | 1.2.1.12, 1.2.1.59 | 1580__SBML_DOT?SBML_DOT__peg_._1798 | -
ATP:3-phospho-D-glycerate 1-phosphotransferase | ATP + 3-Phosphoglycerate ⇌ ADP + 1,3-Bisphospho-D-glycerate | cytosol | 2.7.2.3 | 1580__SBML_DOT?SBML_DOT__peg_._1797 | -
GTP:oxaloacetate carboxy-lyase (adding GTP;phosphoenolpyruvate-forming) | Oxaloacetate + GTP → CO2 + GDP + Phosphoenolpyruvate | cytosol | 4.1.1.32 | 1580__SBML_DOT?SBML_DOT__peg_._1986 | -
(S)-Lactate:NAD+ oxidoreductase | NAD + L-Lactate ⇌ NADH + Pyruvate + H+ | cytosol | 1.1.1.27 | (1580__SBML_DOT?SBML_DOT__peg_._660 or 1580__SBML_DOT?SBML_DOT__peg_._87) or (1580__SBML_DOT?SBML_DOT__peg_._660 or 1580__SBML_DOT?SBML_DOT__peg_._87) | -
pyruvate:thiamin diphosphate acetaldehydetransferase (decarboxylating) | Pyruvate + TPP + H+ → CO2 + 2-Hydroxyethyl-ThPP | cytosol | 1.2.4.1, 2.2.1.6, 4.1.1.1 | 1580__SBML_DOT?SBML_DOT__peg_._682 or (1580__SBML_DOT?SBML_DOT__peg_._90 and 1580__SBML_DOT?SBML_DOT__peg_._91) | -
2-(alpha-Hydroxyethyl)thiamine diphosphate:lipoamide | Lipoamide + 2-Hydroxyethyl-ThPP ⇌ TPP + S-Acetyldihydrolipoamide | cytosol | 1.2.4.1 | 1580__SBML_DOT?SBML_DOT__peg_._90 and 1580__SBML_DOT?SBML_DOT__peg_._91 | -
acetyl-CoA:enzyme N6-(dihydrolipoyl)lysine S-acetyltransferase | Acetyl-CoA + Dihydrolipoamide ⇌ CoA + S-Acetyldihydrolipoamide | cytosol | 2.3.1.12 | 1580__SBML_DOT?SBML_DOT__peg_._89 | -
D-glyceraldehyde-3-phosphate aldose-ketose-isomerase | Glyceraldehyde3-phosphate ⇌ Glycerone-phosphate | cytosol | 5.3.1.1 | 1580__SBML_DOT?SBML_DOT__peg_._1796 | -
D-Glucose-1-phosphate:D-glucose-1-phosphate 6-phosphotransferase | 2 H+ + 2 Glucose-1-phosphate ⇌ D-Glucose + alpha-D-glucose-1,6-biphosphate | cytosol | 2.7.1.41 | 1580__SBML_DOT?SBML_DOT__peg_._1129 or 1580__SBML_DOT?SBML_DOT__peg_._1242 or 1580__SBML_DOT?SBML_DOT__peg_._534 | -
D-glucose 1-epimerase | D-Glucose ⇌ beta-D-Glucose | cytosol | 5.1.3.3 | 1580__SBML_DOT?SBML_DOT__peg_._1167 or 1580__SBML_DOT?SBML_DOT__peg_._2298 | -
Arbutin 6-phosphate glucohydrolase | H2O + Arbutin-6P → Quinol + beta-D-Glucose 6-phosphate | cytosol | 3.2.1.86 | 1580__SBML_DOT?SBML_DOT__peg_._707 or 1580__SBML_DOT?SBML_DOT__peg_._707 | -
2-Phospho-D-glycerate 2,3-phosphomutase | 2-Phospho-D-glycerate ⇌ 3-Phosphoglycerate | cytosol | 5.4.2.1, 5.4.2.11, 5.4.2.12 | 1580__SBML_DOT?SBML_DOT__peg_._1885 or 1580__SBML_DOT?SBML_DOT__peg_._298 | -
Ethanol:NAD+ oxidoreductase | NAD + Ethanol ⇌ NADH + H+ + Acetaldehyde | cytosol | 1.1.1.1, 1.1.1.71 | (1580__SBML_DOT?SBML_DOT__peg_._1058 or 1580__SBML_DOT?SBML_DOT__peg_._1502 or 1580__SBML_DOT?SBML_DOT__peg_._2037 or 1580__SBML_DOT?SBML_DOT__peg_._997) or (1580__SBML_DOT?SBML_DOT__peg_._1058 or 1580__SBML_DOT?SBML_DOT__peg_._1502 or 1580__SBML_DOT?SBML_DOT__peg_._2037 or 1580__SBML_DOT?SBML_DOT__peg_._997) | -
alpha-D-Glucose 1-phosphate 1,6-phosphomutase | Glucose-1-phosphate ⇌ D-glucose-6-phosphate | cytosol | 5.4.2.2, 5.4.2.5 | 1580__SBML_DOT?SBML_DOT__peg_._2297 or (1580__SBML_DOT?SBML_DOT__peg_._2313 or 1580__SBML_DOT?SBML_DOT__peg_._260) | -

Genes: 1580__SBML_DOT?SBML_DOT__peg_._90, 1580__SBML_DOT?SBML_DOT__peg_._91, 1580__SBML_DOT?SBML_DOT__peg_._1986, 1580__SBML_DOT?SBML_DOT__peg_._1609, 1580__SBML_DOT?SBML_DOT__peg_._707, 1580__SBML_DOT?SBML_DOT__peg_._1798, 1580__SBML_DOT?SBML_DOT__peg_._1429, 1580__SBML_DOT?SBML_DOT__peg_._660, 1580__SBML_DOT?SBML_DOT__peg_._87, 1580__SBML_DOT?SBML_DOT__peg_._1796, 1580__SBML_DOT?SBML_DOT__peg_._89, 1580__SBML_DOT?SBML_DOT__peg_._2015, 1580__SBML_DOT?SBML_DOT__peg_._1129, 1580__SBML_DOT?SBML_DOT__peg_._1242, 1580__SBML_DOT?SBML_DOT__peg_._534, 1580__SBML_DOT?SBML_DOT__peg_._1797, 1580__SBML_DOT?SBML_DOT__peg_._1885, 1580__SBML_DOT?SBML_DOT__peg_._298, 1580__SBML_DOT?SBML_DOT__peg_._1058, 1580__SBML_DOT?SBML_DOT__peg_._1502, 1580__SBML_DOT?SBML_DOT__peg_._2037, 1580__SBML_DOT?SBML_DOT__peg_._997, 1580__SBML_DOT?SBML_DOT__peg_._682, 1580__SBML_DOT?SBML_DOT__peg_._1795, 1580__SBML_DOT?SBML_DOT__peg_._2297, 1580__SBML_DOT?SBML_DOT__peg_._2313, 1580__SBML_DOT?SBML_DOT__peg_._260, 1580__SBML_DOT?SBML_DOT__peg_._1167, 1580__SBML_DOT?SBML_DOT__peg_._2298

Subsystem: Glycolysis / Gluconeogenesis